Transport in an organism or community that the file does not name (part 2 of 7)
Subsystem of AW (univieCUBE/ScyNet), a genome-scale metabolic model of an organism or community that the file does not name. It holds 1002 reactions.
The model file names no subsystems; reactions are grouped by the subsystem or pathway that their identifiers have in BiGG, VMH, KEGG or MetaCyc, so a group may be only a fragment of its pathway.

144. EX Ac EX
   Acetate_external [sf_External_Species] + 0.01 sf_TP_Ac_TP_sf_External_Species upper bound [fraction_reaction] <-> 0.01 sf_TP_Ac_TP_sf_External_Species lower bound [fraction_reaction] + Acetat_external [medium]

145. EX Ac EX
   acetate_ex [sw_External_Species] + 0.01 sw_TP_Ac_TP_sw_External_Species upper bound [fraction_reaction] <-> 0.01 sw_TP_Ac_TP_sw_External_Species lower bound [fraction_reaction] + Acetat_external [medium]

146. dCTP_Synth
   NADPH [aw_Internal_Species] + CTP for RNA Synth [aw_Internal_Species] + 0.01 aw_dCTP_Synth_aw_Internal_Species upper bound [fraction_reaction] -> CTP for DNA Synth [aw_Internal_Species]

147. dATP_Synth
   NADPH [aw_Internal_Species] + ATP for RNA Synth [aw_Internal_Species] + 0.01 aw_dATP_Synth_aw_Internal_Species upper bound [fraction_reaction] -> ATP for DNA Synth [aw_Internal_Species]

148. dGTP_Synth
   NADPH [aw_Internal_Species] + GTP for RNA Synth [aw_Internal_Species] + 0.01 aw_dGTP_Synth_aw_Internal_Species upper bound [fraction_reaction] -> GTP for DNA Synth [aw_Internal_Species]

149. Rl5P::R5P
   Ribulose-5-Phosphate [aw_Internal_Species] + 0.01 aw_Rl5P__R5P_aw_Internal_Species upper bound [fraction_reaction] <-> Ribose-5-Phosphate [aw_Internal_Species] + 0.01 aw_Rl5P__R5P_aw_Internal_Species lower bound [fraction_reaction]

150. Rl5P::X5P
   Ribulose-5-Phosphate [aw_Internal_Species] + 0.01 aw_Rl5P__X5P_aw_Internal_Species upper bound [fraction_reaction] <-> Xylolose-5-Phosphate [aw_Internal_Species] + 0.01 aw_Rl5P__X5P_aw_Internal_Species lower bound [fraction_reaction]

151. Glc_up
   Glucose_external [aw_External_Species] + 0.01 aw_Glc_up upper bound [fraction_reaction] -> Glukose [aw_Internal_Species]

152. N_up
   0.01 aw_N_up_aw_Internal_Species upper bound [fraction_reaction] -> Nitrogen(NH4) [aw_Internal_Species]

153. H/Na_Antiporter
   Natrium_outAW [aw_Internal_Species] + 0.01 aw_H_Na_Antiporter_aw_Internal_Species upper bound [fraction_reaction] <-> 2 Protonenout [aw_Internal_Species] + 0.01 aw_H_Na_Antiporter_aw_Internal_Species lower bound [fraction_reaction]

154. TransHydro
   NADH [aw_Internal_Species] + Protonenout [aw_Internal_Species] + 0.01 aw_TransHydro_aw_Internal_Species upper bound [fraction_reaction] <-> NADPH [aw_Internal_Species] + 0.01 aw_TransHydro_aw_Internal_Species lower bound [fraction_reaction]

155. Lac_up
   Protonenout [aw_Internal_Species] + Lactate_external [aw_External_Species] + 0.01 aw_Lac_up upper bound [fraction_reaction] -> Laktat [aw_Internal_Species]

156. Eth_up
   Ethanol_external [aw_External_Species] + 0.01 aw_Eth_up upper bound [fraction_reaction] -> Ethanol [aw_Internal_Species]

157. Form_up
   Formate_external [aw_External_Species] + 0.01 aw_Form_up upper bound [fraction_reaction] -> Formate [aw_Internal_Species]

158. MeOH_up
   methanol_external [aw_External_Species] + 0.01 aw_MeOH_up upper bound [fraction_reaction] -> methanol [aw_Internal_Species]

159. aw_to_community_biomass
   Biomass [aw_Internal_Species] + Fraction Biomass Metabolite of aw [fraction_reaction] + 0.01 aw_to_community_biomass upper bound [fraction_reaction] -> Biomass [medium]

160. EX Glyc EX
   Glycerol_EX [ca_External_Species] + 0.01 ca_TP_Glyc_TP_ca_External_Species upper bound [fraction_reaction] <-> Glycerol_EX [medium] + 0.01 ca_TP_Glyc_TP_ca_External_Species lower bound [fraction_reaction]

161. EX Glyc EX
   Glycerol_ex [ec_External_Species] + 0.01 ec_TP_Glyc_TP_ec_External_Species upper bound [fraction_reaction] <-> 0.01 ec_TP_Glyc_TP_ec_External_Species lower bound [fraction_reaction] + Glycerol_EX [medium]

162. EX Glyc EX
   Glycerol_ex [pf_External_Species] + 0.01 pf_TP_Glyc_TP_pf_External_Species upper bound [fraction_reaction] <-> 0.01 pf_TP_Glyc_TP_pf_External_Species lower bound [fraction_reaction] + Glycerol_EX [medium]

163. N_up
   0.01 ca_N_up_ca_Internal_Species upper bound [fraction_reaction] -> Nitrogen(NH4) [ca_Internal_Species]

164. Asn_Synth
   0.01 ca_Asn_Synth_ca_Internal_Species upper bound [fraction_reaction] + 2 Adenosintriphosphate [ca_Internal_Species] + Nitrogen(NH4) [ca_Internal_Species] + Aspartate [ca_Internal_Species] -> Asparagin [ca_Internal_Species]

165. Gln_Synth
   0.01 ca_Gln_Synth_ca_Internal_Species upper bound [fraction_reaction] + Adenosintriphosphate [ca_Internal_Species] + Nitrogen(NH4) [ca_Internal_Species] + Glutamate [ca_Internal_Species] -> Glutamin [ca_Internal_Species]

166. His_Synth
   5-Phosphoribosyl-1-Pyrophosphat [ca_Internal_Species] + 0.01 ca_His_Synth_ca_Internal_Species upper bound [fraction_reaction] + Adenosintriphosphate [ca_Internal_Species] + Glutamin [ca_Internal_Species] -> 2 NADH [ca_Internal_Species] + alpha-Ketoglutarate(=Oxoglutarate) [ca_Internal_Species] + Histidin [ca_Internal_Species]

167. Glu_synth
   0.01 ca_Glu_synth_ca_Internal_Species upper bound [fraction_reaction] + alpha-Ketoglutarate(=Oxoglutarate) [ca_Internal_Species] + NADPH [ca_Internal_Species] + Nitrogen(NH4) [ca_Internal_Species] -> Glutamate [ca_Internal_Species]

168. PepGly_Synth
   2.208 Alanin [ca_Internal_Species] + 1.104 Glutamate [ca_Internal_Species] + 1.104 UDP_acetylglucosamine [ca_Internal_Species] + 1.104 UDP N acetylmuramic acid [ca_Internal_Species] + 1.104 Diaminopimelate [ca_Internal_Species] + 0.01 ca_PepGly_Synth_ca_Internal_Species upper bound [fraction_reaction] + 5.52 Adenosintriphosphate [ca_Internal_Species] -> Peptidoglykane [ca_Internal_Species]

169. Ala_Synth
   Pyruvat [ca_Internal_Species] + 0.01 ca_Ala_Synth_ca_Internal_Species upper bound [fraction_reaction] + Glutamate [ca_Internal_Species] -> alpha-Ketoglutarate(=Oxoglutarate) [ca_Internal_Species] + Alanin [ca_Internal_Species]

170. alKG::SuccCoA
   0.01 ca_alKG__SuccCoA_ca_Internal_Species upper bound [fraction_reaction] + alpha-Ketoglutarate(=Oxoglutarate) [ca_Internal_Species] -> Succinyl-Coenzym-A [ca_Internal_Species] + NADH [ca_Internal_Species] + Carbon_dioxide [ca_Internal_Species]

171. Acac::Aceton
   Acetoacetat [ca_Internal_Species] + 0.01 ca_Acac__Aceton_ca_Internal_Species upper bound [fraction_reaction] <-> Aceton [ca_Internal_Species] + 0.01 ca_Acac__Aceton_ca_Internal_Species lower bound [fraction_reaction] + Carbon_dioxide [ca_Internal_Species]

172. Acon_ex
   0.01 ca_Acon_ex upper bound [fraction_reaction] + Aceton [ca_Internal_Species] -> aceton_ex [ca_External_Species]

173. EX Acon EX
   aceton_ex [ca_External_Species] + 0.01 ca_TP_Acon_TP_ca_External_Species upper bound [fraction_reaction] <-> aceton_ex [medium] + 0.01 ca_TP_Acon_TP_ca_External_Species lower bound [fraction_reaction]

174. ICit::alKG
   0.01 ca_ICit__alKG_ca_Internal_Species upper bound [fraction_reaction] + Iso-Citrate [ca_Internal_Species] <-> 0.01 ca_ICit__alKG_ca_Internal_Species lower bound [fraction_reaction] + alpha-Ketoglutarate(=Oxoglutarate) [ca_Internal_Species] + NADPH [ca_Internal_Species] + Carbon_dioxide [ca_Internal_Species]

175. Mal:Pyr
   0.01 ca_Mal_Pyr_ca_Internal_Species upper bound [fraction_reaction] + Malate [ca_Internal_Species] <-> 0.01 ca_Mal_Pyr_ca_Internal_Species lower bound [fraction_reaction] + Pyruvat [ca_Internal_Species] + NADH [ca_Internal_Species] + Carbon_dioxide [ca_Internal_Species]

176. Pyr::OAA
   0.01 ca_Pyr__OAA_ca_Internal_Species upper bound [fraction_reaction] + Pyruvat [ca_Internal_Species] + Adenosintriphosphate [ca_Internal_Species] + Carbon_dioxide [ca_Internal_Species] -> Oxalacetate [ca_Internal_Species]

177. Asp_synth
   Oxalacetate [ca_Internal_Species] + 0.01 ca_Asp_synth_ca_Internal_Species upper bound [fraction_reaction] + Glutamate [ca_Internal_Species] -> alpha-Ketoglutarate(=Oxoglutarate) [ca_Internal_Species] + Aspartate [ca_Internal_Species]

178. Thr_Synth
   0.01 ca_Thr_Synth_ca_Internal_Species upper bound [fraction_reaction] + 2 Adenosintriphosphate [ca_Internal_Species] + 2 NADPH [ca_Internal_Species] + Aspartate [ca_Internal_Species] -> Threonin [ca_Internal_Species]

179. rUTP_Synth
   0.01 ca_rUTP_Synth_ca_Internal_Species upper bound [fraction_reaction] + 4 Adenosintriphosphate [ca_Internal_Species] + Nitrogen(NH4) [ca_Internal_Species] + 5-Phosphoribosyl-1-Pyrophosphat [ca_Internal_Species] + Aspartate [ca_Internal_Species] -> NADH [ca_Internal_Species] + UTP for RNA Synth [ca_Internal_Species]

180. RNA_Synth
   0.80488 ATP for RNA Synth [ca_Internal_Species] + 0.99024 GTP for RNA Synth [ca_Internal_Species] + 0.61436 CTP for RNA Synth [ca_Internal_Species] + 0.66341 UTP for RNA Synth [ca_Internal_Species] + 0.01 ca_RNA_Synth_ca_Internal_Species upper bound [fraction_reaction] + 1.2488 Adenosintriphosphate [ca_Internal_Species] -> RNA [ca_Internal_Species]

181. dTTP_Synth
   0.01 ca_dTTP_Synth_ca_Internal_Species upper bound [fraction_reaction] + 2 NADPH [ca_Internal_Species] + 5 10 Methylen-Tetrahydrofolat [ca_Internal_Species] + UTP for RNA Synth [ca_Internal_Species] -> TTP for DNA Synth [ca_Internal_Species]

182. DNA_Synth
   0.7968 ATP for DNA Synth [ca_Internal_Species] + 0.8194 GTP for DNA Synth [ca_Internal_Species] + 0.8194 CTP for DNA Synth [ca_Internal_Species] + 0.7968 TTP for DNA Synth [ca_Internal_Species] + 0.01 ca_DNA_Synth_ca_Internal_Species upper bound [fraction_reaction] + 4.4129 Adenosintriphosphate [ca_Internal_Species] -> DNA [ca_Internal_Species]

183. rCTP_Synth
   0.01 ca_rCTP_Synth_ca_Internal_Species upper bound [fraction_reaction] + Adenosintriphosphate [ca_Internal_Species] + Glutamin [ca_Internal_Species] + UTP for RNA Synth [ca_Internal_Species] -> Glutamate [ca_Internal_Species] + CTP for RNA Synth [ca_Internal_Species]

184. Phe_Synth
   Chorismat [ca_Internal_Species] + 0.01 ca_Phe_Synth_ca_Internal_Species upper bound [fraction_reaction] + Glutamate [ca_Internal_Species] -> alpha-Ketoglutarate(=Oxoglutarate) [ca_Internal_Species] + Carbon_dioxide [ca_Internal_Species] + Phenylalanin [ca_Internal_Species]

185. CO2_ex
   0.01 ca_CO2_ex upper bound [fraction_reaction] + Carbon_dioxide [ca_Internal_Species] -> CO2_ex [ca_External_Species]

186. Pro_Synth
   0.01 ca_Pro_Synth_ca_Internal_Species upper bound [fraction_reaction] + Adenosintriphosphate [ca_Internal_Species] + 2 NADPH [ca_Internal_Species] + Glutamate [ca_Internal_Species] -> Prolin [ca_Internal_Species]

187. Ser_Synth
   3-Phosphoglycerate [ca_Internal_Species] + 0.01 ca_Ser_Synth_ca_Internal_Species upper bound [fraction_reaction] + Glutamate [ca_Internal_Species] -> alpha-Ketoglutarate(=Oxoglutarate) [ca_Internal_Species] + NADH [ca_Internal_Species] + Serin [ca_Internal_Species]

188. Lip_Synth
   1.4176 Glycerol 3 Phosphat [ca_Internal_Species] + 1.4176 Serin [ca_Internal_Species] + 2.8352 av fatty acid [ca_Internal_Species] + 0.01 ca_Lip_Synth_ca_Internal_Species upper bound [fraction_reaction] + 2.8352 Adenosintriphosphate [ca_Internal_Species] -> Lipide [ca_Internal_Species]

189. Cys_Synth
   0.01 ca_Cys_Synth_ca_Internal_Species upper bound [fraction_reaction] + Acetyl_CoA [ca_Internal_Species] + Sulfur(SO4) [ca_Internal_Species] + Serin [ca_Internal_Species] -> Acetat [ca_Internal_Species] + Cystein [ca_Internal_Species]

190. AcacCoA::Acac
   AcetoacetylCoA [ca_Internal_Species] + 0.01 ca_AcacCoA__Acac_ca_Internal_Species upper bound [fraction_reaction] + Acetat [ca_Internal_Species] <-> 0.01 ca_AcacCoA__Acac_ca_Internal_Species lower bound [fraction_reaction] + Acetyl_CoA [ca_Internal_Species] + Acetoacetat [ca_Internal_Species]

191. AcCoA::AcacCoA
   0.01 ca_AcCoA__AcacCoA_ca_Internal_Species upper bound [fraction_reaction] + 2 Acetyl_CoA [ca_Internal_Species] -> AcetoacetylCoA [ca_Internal_Species]

192. AcacCoA::HyButCoA
   0.01 ca_AcacCoA__HyButCoA_ca_Internal_Species upper bound [fraction_reaction] + NADH [ca_Internal_Species] + AcetoacetylCoA [ca_Internal_Species] <-> 3-Hydroxybutyryl-CoA [ca_Internal_Species] + 0.01 ca_AcacCoA__HyButCoA_ca_Internal_Species lower bound [fraction_reaction]

193. HyButCoA::CroCoA
   0.01 ca_HyButCoA__CroCoA_ca_Internal_Species upper bound [fraction_reaction] + 3-Hydroxybutyryl-CoA [ca_Internal_Species] <-> 0.01 ca_HyButCoA__CroCoA_ca_Internal_Species lower bound [fraction_reaction] + CrotonylCoA [ca_Internal_Species]

194. CroCoA::ButCoA
   CrotonylCoA [ca_Internal_Species] + 0.01 ca_CroCoA__ButCoA_ca_Internal_Species upper bound [fraction_reaction] + NADH [ca_Internal_Species] <-> 0.01 ca_CroCoA__ButCoA_ca_Internal_Species lower bound [fraction_reaction] + ButyrylCoA [ca_Internal_Species]

195. ButCoA::Butal
   ButyrylCoA [ca_Internal_Species] + 0.01 ca_ButCoA__Butal_ca_Internal_Species upper bound [fraction_reaction] + NADH [ca_Internal_Species] <-> Butanal [ca_Internal_Species] + 0.01 ca_ButCoA__Butal_ca_Internal_Species lower bound [fraction_reaction]

196. Butol::Butal
   Butanol [ca_Internal_Species] + 0.01 ca_Butol__Butal_ca_Internal_Species upper bound [fraction_reaction] <-> 0.01 ca_Butol__Butal_ca_Internal_Species lower bound [fraction_reaction] + NADH [ca_Internal_Species] + Butanal [ca_Internal_Species]

197. ButCoA::ButyP
   0.01 ca_ButCoA__ButyP_ca_Internal_Species upper bound [fraction_reaction] + ButyrylCoA [ca_Internal_Species] <-> Butyryl-P [ca_Internal_Species] + 0.01 ca_ButCoA__ButyP_ca_Internal_Species lower bound [fraction_reaction]

198. ButP::Buty
   0.01 ca_ButP__Buty_ca_Internal_Species upper bound [fraction_reaction] + Butyryl-P [ca_Internal_Species] -> Butyrat [ca_Internal_Species] + Adenosintriphosphate [ca_Internal_Species]

199. S_up
   4 Adenosintriphosphate [ca_Internal_Species] + 4 NADPH [ca_Internal_Species] + 0.01 ca_S_up_ca_Internal_Species upper bound [fraction_reaction] -> Sulfur(SO4) [ca_Internal_Species]

200. PolyPhos_Synth
   0.01 ca_PolyPhos_Synth_ca_Internal_Species upper bound [fraction_reaction] + 12.66 Adenosintriphosphate [ca_Internal_Species] <-> Polyphosphat [ca_Internal_Species] + 0.01 ca_PolyPhos_Synth_ca_Internal_Species lower bound [fraction_reaction]

201. ADPGlc_Synth
   Glucose-6-Phosphate [ca_Internal_Species] + 0.01 ca_ADPGlc_Synth_ca_Internal_Species upper bound [fraction_reaction] + Adenosintriphosphate [ca_Internal_Species] -> Glycogen_Monomere [ca_Internal_Species]

202. Glyco_Synth
   6.16 Glycogen_Monomere [ca_Internal_Species] + 0.01 ca_Glyco_Synth_ca_Internal_Species upper bound [fraction_reaction] -> Glycogen [ca_Internal_Species]

203. ATPmaint
   0.01 ca_ATPmaint_ca_Internal_Species upper bound [fraction_reaction] + Adenosintriphosphate [ca_Internal_Species] -> 0.01 ca_ATPmaint_ca_Internal_Species lower bound [fraction_reaction]

204. ATPSynth
   3 extraplasmatic_protons [ca_Internal_Species] + 0.01 ca_ATPSynth_ca_Internal_Species upper bound [fraction_reaction] <-> 0.01 ca_ATPSynth_ca_Internal_Species lower bound [fraction_reaction] + Adenosintriphosphate [ca_Internal_Species]

205. avg FS Synth
   0.01 ca_avg_FS_Synth_ca_Internal_Species upper bound [fraction_reaction] + 8.24 Acetyl_CoA [ca_Internal_Species] + 7.24 Adenosintriphosphate [ca_Internal_Species] + 13.91 NADPH [ca_Internal_Species] -> av fatty acid [ca_Internal_Species]

206. C14 0 FS Synth
   0.01 ca_C14_0_FS_Synth_ca_Internal_Species upper bound [fraction_reaction] + 7 Acetyl_CoA [ca_Internal_Species] + 6 Adenosintriphosphate [ca_Internal_Species] + 12 NADPH [ca_Internal_Species] -> C 14:0 Fatty acid [ca_Internal_Species]

207. CDPEth_Synth
   0.01 ca_CDPEth_Synth_ca_Internal_Species upper bound [fraction_reaction] + 3-Phosphoglycerate [ca_Internal_Species] + 3 Adenosintriphosphate [ca_Internal_Species] + NADPH [ca_Internal_Species] + Nitrogen(NH4) [ca_Internal_Species] -> NADH [ca_Internal_Species] + CDP_ethanolamine [ca_Internal_Species]

208. Chor_Synth
   Erythrose-4-Phosphate [ca_Internal_Species] + 0.01 ca_Chor_Synth_ca_Internal_Species upper bound [fraction_reaction] + 2 Phosphoenolpyruvate [ca_Internal_Species] + Adenosintriphosphate [ca_Internal_Species] + NADPH [ca_Internal_Species] -> Chorismat [ca_Internal_Species]

209. Tyr_Synth
   0.01 ca_Tyr_Synth_ca_Internal_Species upper bound [fraction_reaction] + Chorismat [ca_Internal_Species] + Glutamate [ca_Internal_Species] -> alpha-Ketoglutarate(=Oxoglutarate) [ca_Internal_Species] + NADH [ca_Internal_Species] + Carbon_dioxide [ca_Internal_Species] + Tyrosin [ca_Internal_Species]

210. CMP KDO Synth
   Ribose-5-Phosphate [ca_Internal_Species] + 0.01 ca_CMP_KDO_Synth_ca_Internal_Species upper bound [fraction_reaction] + Phosphoenolpyruvate [ca_Internal_Species] + 2 Adenosintriphosphate [ca_Internal_Species] -> CMP_KDO [ca_Internal_Species]

211. DPG::3PG
   Diphosphoglycerate [ca_Internal_Species] + 0.01 ca_DPG__3PG_ca_Internal_Species upper bound [fraction_reaction] <-> 0.01 ca_DPG__3PG_ca_Internal_Species lower bound [fraction_reaction] + 3-Phosphoglycerate [ca_Internal_Species] + Adenosintriphosphate [ca_Internal_Species]

212. F6P::F16P
   0.01 ca_F6P__F16P_ca_Internal_Species upper bound [fraction_reaction] + Fructose-6-Phosphate [ca_Internal_Species] + Adenosintriphosphate [ca_Internal_Species] -> Fructose-1,6-bisphosphat [ca_Internal_Species]

213. F16P::F6P
   Fructose-1,6-bisphosphat [ca_Internal_Species] + 0.01 ca_F16P__F6P_ca_Internal_Species upper bound [fraction_reaction] -> Fructose-6-Phosphate [ca_Internal_Species]

214. G6P::F6P
   0.01 ca_G6P__F6P_ca_Internal_Species upper bound [fraction_reaction] + Glucose-6-Phosphate [ca_Internal_Species] <-> 0.01 ca_G6P__F6P_ca_Internal_Species lower bound [fraction_reaction] + Fructose-6-Phosphate [ca_Internal_Species]

215. TDPGlcs_Synth
   0.01 ca_TDPGlcs_Synth_ca_Internal_Species upper bound [fraction_reaction] + Fructose-6-Phosphate [ca_Internal_Species] + 2 Adenosintriphosphate [ca_Internal_Species] + Nitrogen(NH4) [ca_Internal_Species] -> TDP_glucosamine [ca_Internal_Species]

216. Transaldo
   Seduheptulose-7-Phosphate [ca_Internal_Species] + 0.01 ca_Transaldo_ca_Internal_Species upper bound [fraction_reaction] + Glyceraldehyde-3-phosphate [ca_Internal_Species] <-> 0.01 ca_Transaldo_ca_Internal_Species lower bound [fraction_reaction] + Fructose-6-Phosphate [ca_Internal_Species] + Erythrose-4-Phosphate [ca_Internal_Species]

217. Transket2
   0.01 ca_Transket2_ca_Internal_Species upper bound [fraction_reaction] + Erythrose-4-Phosphate [ca_Internal_Species] + Xylolose-5-Phosphate [ca_Internal_Species] <-> 0.01 ca_Transket2_ca_Internal_Species lower bound [fraction_reaction] + Fructose-6-Phosphate [ca_Internal_Species] + Glyceraldehyde-3-phosphate [ca_Internal_Species]

218. UDP NAG Synth
   0.01 ca_UDP_NAG_Synth_ca_Internal_Species upper bound [fraction_reaction] + Fructose-6-Phosphate [ca_Internal_Species] + Acetyl_CoA [ca_Internal_Species] + Adenosintriphosphate [ca_Internal_Species] + Glutamin [ca_Internal_Species] -> Glutamate [ca_Internal_Species] + UDP_acetylglucosamine [ca_Internal_Species]

219. Val_Synth
   0.01 ca_Val_Synth_ca_Internal_Species upper bound [fraction_reaction] + 2 Pyruvat [ca_Internal_Species] + NADPH [ca_Internal_Species] + Glutamate [ca_Internal_Species] -> alpha-Ketoglutarate(=Oxoglutarate) [ca_Internal_Species] + Carbon_dioxide [ca_Internal_Species] + Valin [ca_Internal_Species]

220. UDP NAM Synth
   0.01 ca_UDP_NAM_Synth_ca_Internal_Species upper bound [fraction_reaction] + Phosphoenolpyruvate [ca_Internal_Species] + NADPH [ca_Internal_Species] + UDP_acetylglucosamine [ca_Internal_Species] -> UDP N acetylmuramic acid [ca_Internal_Species]

221. DHAP::G3P
   Dihydroxyaceton-phosphate [ca_Internal_Species] + 0.01 ca_DHAP__G3P_ca_Internal_Species upper bound [fraction_reaction] <-> 0.01 ca_DHAP__G3P_ca_Internal_Species lower bound [fraction_reaction] + Glyceraldehyde-3-phosphate [ca_Internal_Species]

222. F16P::T3P
   0.01 ca_F16P__T3P_ca_Internal_Species upper bound [fraction_reaction] + Fructose-1,6-bisphosphat [ca_Internal_Species] <-> 0.01 ca_F16P__T3P_ca_Internal_Species lower bound [fraction_reaction] + Dihydroxyaceton-phosphate [ca_Internal_Species] + Glyceraldehyde-3-phosphate [ca_Internal_Species]

223. DHAP::Glyc3P
   0.01 ca_DHAP__Glyc3P_ca_Internal_Species upper bound [fraction_reaction] + Dihydroxyaceton-phosphate [ca_Internal_Species] + NADH [ca_Internal_Species] <-> 0.01 ca_DHAP__Glyc3P_ca_Internal_Species lower bound [fraction_reaction] + Glycerol 3 Phosphat [ca_Internal_Species]

224. G3P::DPG
   0.01 ca_G3P__DPG_ca_Internal_Species upper bound [fraction_reaction] + Glyceraldehyde-3-phosphate [ca_Internal_Species] <-> 0.01 ca_G3P__DPG_ca_Internal_Species lower bound [fraction_reaction] + Diphosphoglycerate [ca_Internal_Species] + NADH [ca_Internal_Species]

225. Transket1
   0.01 ca_Transket1_ca_Internal_Species upper bound [fraction_reaction] + Ribose-5-Phosphate [ca_Internal_Species] + Xylolose-5-Phosphate [ca_Internal_Species] <-> 0.01 ca_Transket1_ca_Internal_Species lower bound [fraction_reaction] + Glyceraldehyde-3-phosphate [ca_Internal_Species] + Seduheptulose-7-Phosphate [ca_Internal_Species]

226. G3P::3PG
   0.01 ca_G3P__3PG_ca_Internal_Species upper bound [fraction_reaction] + Glyceraldehyde-3-phosphate [ca_Internal_Species] -> 3-Phosphoglycerate [ca_Internal_Species] + NADH [ca_Internal_Species]

227. 3PG::2PG
   0.01 ca__3PG__2PG_ca_Internal_Species upper bound [fraction_reaction] + 3-Phosphoglycerate [ca_Internal_Species] <-> 0.01 ca__3PG__2PG_ca_Internal_Species lower bound [fraction_reaction] + 2-Phosphoglycerate [ca_Internal_Species]

228. 2PG::PEP
   2-Phosphoglycerate [ca_Internal_Species] + 0.01 ca__2PG__PEP_ca_Internal_Species upper bound [fraction_reaction] <-> Phosphoenolpyruvate [ca_Internal_Species] + 0.01 ca__2PG__PEP_ca_Internal_Species lower bound [fraction_reaction]

229. PEP::PYR
   0.01 ca_PEP__PYR_ca_Internal_Species upper bound [fraction_reaction] + Phosphoenolpyruvate [ca_Internal_Species] -> Pyruvat [ca_Internal_Species] + Adenosintriphosphate [ca_Internal_Species]

230. Glyc::Glyc3P
   Glycerol [ca_Internal_Species] + 0.01 ca_Glyc__Glyc3P_ca_Internal_Species upper bound [fraction_reaction] + Adenosintriphosphate [ca_Internal_Species] -> Glycerol 3 Phosphat [ca_Internal_Species]

231. MTHF_Synth
   0.01 ca_MTHF_Synth_ca_Internal_Species upper bound [fraction_reaction] + Adenosintriphosphate [ca_Internal_Species] + NADPH [ca_Internal_Species] <-> 0.01 ca_MTHF_Synth_ca_Internal_Species lower bound [fraction_reaction] + 5 10 Methylen-Tetrahydrofolat [ca_Internal_Species]

232. NDPHep_Synth
   0.01 ca_NDPHep_Synth_ca_Internal_Species upper bound [fraction_reaction] + 1.5 Glucose-6-Phosphate [ca_Internal_Species] + Adenosintriphosphate [ca_Internal_Species] -> 4 NADPH [ca_Internal_Species] + NDP_Heptose [ca_Internal_Species]

233. OH myr ac Synth
   0.01 ca_OH_myr_ac_Synth_ca_Internal_Species upper bound [fraction_reaction] + 7 Acetyl_CoA [ca_Internal_Species] + 6 Adenosintriphosphate [ca_Internal_Species] + 11 NADPH [ca_Internal_Species] -> OH myristic Acid [ca_Internal_Species]

234. PRPP_Synth
   0.01 ca_PRPP_Synth_ca_Internal_Species upper bound [fraction_reaction] + Ribose-5-Phosphate [ca_Internal_Species] + 2 Adenosintriphosphate [ca_Internal_Species] -> 5-Phosphoribosyl-1-Pyrophosphat [ca_Internal_Species]

235. Pyr::PEP
   0.01 ca_Pyr__PEP_ca_Internal_Species upper bound [fraction_reaction] + Pyruvat [ca_Internal_Species] + 2 Adenosintriphosphate [ca_Internal_Species] -> Phosphoenolpyruvate [ca_Internal_Species]

236. Glc PTS up
   0.01 ca_Glc_PTS_up_ca_Internal_Species upper bound [fraction_reaction] + Phosphoenolpyruvate [ca_Internal_Species] + Glukose_E.coli [ca_Internal_Species] -> Glucose-6-Phosphate [ca_Internal_Species] + Pyruvat [ca_Internal_Species]

237. UDPGlc_Synth
   0.01 ca_UDPGlc_Synth_ca_Internal_Species upper bound [fraction_reaction] + Glucose-6-Phosphate [ca_Internal_Species] + Adenosintriphosphate [ca_Internal_Species] -> UDP_glucose [ca_Internal_Species]

238. PYR::AcCoA
   0.01 ca_PYR__AcCoA_ca_Internal_Species upper bound [fraction_reaction] + Pyruvat [ca_Internal_Species] -> ferredoxin_reduced [ca_Internal_Species] + Acetyl_CoA [ca_Internal_Species] + Carbon_dioxide [ca_Internal_Species]

239. AcCoA::AcP
   0.01 ca_AcCoA__AcP_ca_Internal_Species upper bound [fraction_reaction] + Acetyl_CoA [ca_Internal_Species] <-> Acetyl-P [ca_Internal_Species] + 0.01 ca_AcCoA__AcP_ca_Internal_Species lower bound [fraction_reaction]

240. AcP::Ac
   0.01 ca_AcP__Ac_ca_Internal_Species upper bound [fraction_reaction] + Acetyl-P [ca_Internal_Species] -> Adenosintriphosphate [ca_Internal_Species] + Acetat [ca_Internal_Species]

241. SuccCoA::Succ
   0.01 ca_SuccCoA__Succ_ca_Internal_Species upper bound [fraction_reaction] + Succinyl-Coenzym-A [ca_Internal_Species] <-> 0.01 ca_SuccCoA__Succ_ca_Internal_Species lower bound [fraction_reaction] + Succinate [ca_Internal_Species] + Adenosintriphosphate [ca_Internal_Species]

242. Glc ATP up
   0.01 ca_Glc_ATP_up_ca_Internal_Species upper bound [fraction_reaction] + Adenosintriphosphate [ca_Internal_Species] + Glukose_E.coli [ca_Internal_Species] -> Glucose-6-Phosphate [ca_Internal_Species]

243. Ac_ex
   0.01 ca_Ac_ex upper bound [fraction_reaction] + Acetat [ca_Internal_Species] -> acetate_ex [ca_External_Species]

244. Ac_up
   0.01 ca_Ac_up upper bound [fraction_reaction] + acetate_ex [ca_External_Species] -> Acetat [ca_Internal_Species]

245. AcCoA::Adh
   0.01 ca_AcCoA__Adh_ca_Internal_Species upper bound [fraction_reaction] + Acetyl_CoA [ca_Internal_Species] + NADH [ca_Internal_Species] <-> Acetaldehyde [ca_Internal_Species] + 0.01 ca_AcCoA__Adh_ca_Internal_Species lower bound [fraction_reaction]

246. Adh::Eth
   0.01 ca_Adh__Eth_ca_Internal_Species upper bound [fraction_reaction] + NADH [ca_Internal_Species] + Acetaldehyde [ca_Internal_Species] <-> Ethanol [ca_Internal_Species] + 0.01 ca_Adh__Eth_ca_Internal_Species lower bound [fraction_reaction]

247. Eth_ex
   0.01 ca_Eth_ex upper bound [fraction_reaction] + Ethanol [ca_Internal_Species] -> ethanol_ex [ca_External_Species]

248. AcCoA::Cit
   0.01 ca_AcCoA__Cit_ca_Internal_Species upper bound [fraction_reaction] + Acetyl_CoA [ca_Internal_Species] + Oxalacetate [ca_Internal_Species] -> Citrate [ca_Internal_Species]

249. Cit::ICit
   0.01 ca_Cit__ICit_ca_Internal_Species upper bound [fraction_reaction] + Citrate [ca_Internal_Species] <-> Iso-Citrate [ca_Internal_Species] + 0.01 ca_Cit__ICit_ca_Internal_Species lower bound [fraction_reaction]

250. Hydrogenase
   0.01 ca_Hydrogenase_ca_Internal_Species upper bound [fraction_reaction] + ferredoxin_reduced [ca_Internal_Species] <-> 0.01 ca_Hydrogenase_ca_Internal_Species lower bound [fraction_reaction] + Wasserstoff_Ecoli [ca_Internal_Species]

251. H2_ex
   0.01 ca_H2_ex upper bound [fraction_reaction] + Wasserstoff_Ecoli [ca_Internal_Species] -> hydrogen_ex [ca_External_Species]

252. Fdred::NADH
   0.01 ca_Fdred__NADH_ca_Internal_Species upper bound [fraction_reaction] + ferredoxin_reduced [ca_Internal_Species] <-> 0.01 ca_Fdred__NADH_ca_Internal_Species lower bound [fraction_reaction] + NADH [ca_Internal_Species]

253. Pyr::Form
   0.01 ca_Pyr__Form_ca_Internal_Species upper bound [fraction_reaction] + Pyruvat [ca_Internal_Species] -> Formate [ca_Internal_Species] + Acetyl_CoA [ca_Internal_Species]

254. Form::CO2
   0.01 ca_Form__CO2_ca_Internal_Species upper bound [fraction_reaction] + Formate [ca_Internal_Species] -> Wasserstoff_Ecoli [ca_Internal_Species] + Carbon_dioxide [ca_Internal_Species]

255. Form_ex
   0.01 ca_Form_ex upper bound [fraction_reaction] + Formate [ca_Internal_Species] -> formate_ex [ca_External_Species]

256. Pyr::Lac
   0.01 ca_Pyr__Lac_ca_Internal_Species upper bound [fraction_reaction] + Pyruvat [ca_Internal_Species] + NADH [ca_Internal_Species] <-> Lactate [ca_Internal_Species] + 0.01 ca_Pyr__Lac_ca_Internal_Species lower bound [fraction_reaction]

257. Lac_EX
   0.01 ca_Lac_EX upper bound [fraction_reaction] + Lactate [ca_Internal_Species] -> lactate_ex [ca_External_Species]

258. Buty_ex
   0.01 ca_Buty_ex upper bound [fraction_reaction] + Butyrat [ca_Internal_Species] -> butyrate [ca_External_Species]

259. EX Buty EX
   butyrate [ca_External_Species] + 0.01 ca_TP_Buty_TP_ca_External_Species upper bound [fraction_reaction] <-> butyrate [medium] + 0.01 ca_TP_Buty_TP_ca_External_Species lower bound [fraction_reaction]

260. EX Buty EX
   butyrate_ex [sw_External_Species] + 0.01 sw_TP_Buty_TP_sw_External_Species upper bound [fraction_reaction] <-> 0.01 sw_TP_Buty_TP_sw_External_Species lower bound [fraction_reaction] + butyrate [medium]

261. Buty_up
   0.01 ca_Buty_up upper bound [fraction_reaction] + butyrate [ca_External_Species] -> Butyrat [ca_Internal_Species]

262. But::Acon
   0.01 ca_But__Acon_ca_Internal_Species upper bound [fraction_reaction] + Butyrat [ca_Internal_Species] + AcetoacetylCoA [ca_Internal_Species] -> Acetoacetat [ca_Internal_Species] + ButyrylCoA [ca_Internal_Species]

263. Gly_Synth
   0.01 ca_Gly_Synth_ca_Internal_Species upper bound [fraction_reaction] + Serin [ca_Internal_Species] -> 5 10 Methylen-Tetrahydrofolat [ca_Internal_Species] + Glycin [ca_Internal_Species]

264. dCTP_Synth
   0.01 ca_dCTP_Synth_ca_Internal_Species upper bound [fraction_reaction] + NADPH [ca_Internal_Species] + CTP for RNA Synth [ca_Internal_Species] -> CTP for DNA Synth [ca_Internal_Species]

265. Mal::OxA
   0.01 ca_Mal__OxA_ca_Internal_Species upper bound [fraction_reaction] + Malate [ca_Internal_Species] <-> 0.01 ca_Mal__OxA_ca_Internal_Species lower bound [fraction_reaction] + Oxalacetate [ca_Internal_Species] + NADH [ca_Internal_Species]

266. Lys_Synth
   0.01 ca_Lys_Synth_ca_Internal_Species upper bound [fraction_reaction] + Diaminopimelate [ca_Internal_Species] -> Carbon_dioxide [ca_Internal_Species] + Lysin [ca_Internal_Species]

267. dATP_Synth
   0.01 ca_dATP_Synth_ca_Internal_Species upper bound [fraction_reaction] + NADPH [ca_Internal_Species] + ATP for RNA Synth [ca_Internal_Species] -> ATP for DNA Synth [ca_Internal_Species]

268. dGTP_Synth
   0.01 ca_dGTP_Synth_ca_Internal_Species upper bound [fraction_reaction] + NADPH [ca_Internal_Species] + GTP for RNA Synth [ca_Internal_Species] -> GTP for DNA Synth [ca_Internal_Species]

269. Fum::Mal
   0.01 ca_Fum__Mal_ca_Internal_Species upper bound [fraction_reaction] + Fumarate [ca_Internal_Species] <-> Malate [ca_Internal_Species] + 0.01 ca_Fum__Mal_ca_Internal_Species lower bound [fraction_reaction]

270. NADHDehydro
   0.01 ca_NADHDehydro_ca_Internal_Species upper bound [fraction_reaction] + NADH [ca_Internal_Species] <-> Ubichinon_red [ca_Internal_Species] + 0.01 ca_NADHDehydro_ca_Internal_Species lower bound [fraction_reaction] + 2 extraplasmatic_protons [ca_Internal_Species]

271. TransHydro
   0.01 ca_TransHydro_ca_Internal_Species upper bound [fraction_reaction] + NADH [ca_Internal_Species] + extraplasmatic_protons [ca_Internal_Species] <-> 0.01 ca_TransHydro_ca_Internal_Species lower bound [fraction_reaction] + NADPH [ca_Internal_Species]

272. Rl5P::R5P
   Ribulose-5-Phosphate [ca_Internal_Species] + 0.01 ca_Rl5P__R5P_ca_Internal_Species upper bound [fraction_reaction] <-> 0.01 ca_Rl5P__R5P_ca_Internal_Species lower bound [fraction_reaction] + Ribose-5-Phosphate [ca_Internal_Species]

273. Rl5P::X5P
   0.01 ca_Rl5P__X5P_ca_Internal_Species upper bound [fraction_reaction] + Ribulose-5-Phosphate [ca_Internal_Species] <-> Xylolose-5-Phosphate [ca_Internal_Species] + 0.01 ca_Rl5P__X5P_ca_Internal_Species lower bound [fraction_reaction]

274. Butol_ex
   0.01 ca_Butol_ex upper bound [fraction_reaction] + Butanol [ca_Internal_Species] -> butanol_ex [ca_External_Species]

275. EX Butol EX
   butanol_ex [ca_External_Species] + 0.01 ca_TP_Butol_TP_ca_External_Species upper bound [fraction_reaction] <-> butanol_ex [medium] + 0.01 ca_TP_Butol_TP_ca_External_Species lower bound [fraction_reaction]

276. Glc_up
   0.01 ca_Glc_up upper bound [fraction_reaction] + Glucose_ex [ca_External_Species] -> Glukose_E.coli [ca_Internal_Species]

277. Glyc_up
   0.01 ca_Glyc_up upper bound [fraction_reaction] + Glycerol_EX [ca_External_Species] -> Glycerol [ca_Internal_Species]

278. ca_to_community_biomass
   Fraction Biomass Metabolite of ca [fraction_reaction] + 0.01 ca_to_community_biomass upper bound [fraction_reaction] + biomass_CA [ca_Internal_Species] -> Biomass [medium]

279. EX SO4 EX
   sulfate_external [dv_External_Species] + 0.01 dv_TP_SO4_TP_dv_External_Species upper bound [fraction_reaction] <-> sulfate_external [medium] + 0.01 dv_TP_SO4_TP_dv_External_Species lower bound [fraction_reaction]

280. EX SO4 EX
   Sulfate_external [sf_External_Species] + 0.01 sf_TP_SO4_TP_sf_External_Species upper bound [fraction_reaction] <-> 0.01 sf_TP_SO4_TP_sf_External_Species lower bound [fraction_reaction] + sulfate_external [medium]

281. EX Pyr EX
   pyruvate_external [dv_External_Species] + 0.01 dv_TP_Pyr_TP_dv_External_Species upper bound [fraction_reaction] <-> pyruvate_external [medium] + 0.01 dv_TP_Pyr_TP_dv_External_Species lower bound [fraction_reaction]

282. Lys_Synth
   Diaminopimelate [dv_Internal_Species] + 0.01 dv_Lys_Synth_dv_Internal_Species upper bound [fraction_reaction] -> Lysin [dv_Internal_Species] + Carbon_dioxide [dv_Internal_Species]

283. ICit::alKG
   0.01 dv_ICit__alKG_dv_Internal_Species upper bound [fraction_reaction] + Iso-Citrate [dv_Internal_Species] <-> 0.01 dv_ICit__alKG_dv_Internal_Species lower bound [fraction_reaction] + alpha-Ketoglutarate(=Oxoglutarate) [dv_Internal_Species] + NADPH [dv_Internal_Species] + Carbon_dioxide [dv_Internal_Species]

284. CO2_ex
   0.01 dv_CO2_ex upper bound [fraction_reaction] + Carbon_dioxide [dv_Internal_Species] -> CO2_external [dv_External_Species]

285. CO2_up
   0.01 dv_CO2_up upper bound [fraction_reaction] + CO2_external [dv_External_Species] -> Carbon_dioxide [dv_Internal_Species]

286. Pyr::OxA
   0.01 dv_Pyr__OxA_dv_Internal_Species upper bound [fraction_reaction] + Pyruvat [dv_Internal_Species] + Adenosintriphosphate [dv_Internal_Species] + Carbon_dioxide [dv_Internal_Species] -> Oxalacetate [dv_Internal_Species]

287. Asp_synth
   Oxalacetate [dv_Internal_Species] + 0.01 dv_Asp_synth_dv_Internal_Species upper bound [fraction_reaction] + Glutamate [dv_Internal_Species] -> alpha-Ketoglutarate(=Oxoglutarate) [dv_Internal_Species] + Aspartate [dv_Internal_Species]

288. Asn_Synth
   0.01 dv_Asn_Synth_dv_Internal_Species upper bound [fraction_reaction] + 2 Adenosintriphosphate [dv_Internal_Species] + Nitrogen(NH4) [dv_Internal_Species] + Aspartate [dv_Internal_Species] -> Asparagin [dv_Internal_Species]

289. Thr_Synth
   0.01 dv_Thr_Synth_dv_Internal_Species upper bound [fraction_reaction] + 2 Adenosintriphosphate [dv_Internal_Species] + 2 NADPH [dv_Internal_Species] + Aspartate [dv_Internal_Species] -> Threonin [dv_Internal_Species]

290. rUTP_Synth
   0.01 dv_rUTP_Synth_dv_Internal_Species upper bound [fraction_reaction] + 4 Adenosintriphosphate [dv_Internal_Species] + Nitrogen(NH4) [dv_Internal_Species] + 5-Phosphoribosyl-1-Pyrophosphat [dv_Internal_Species] + Aspartate [dv_Internal_Species] -> NADH [dv_Internal_Species] + UTP for RNA Synth [dv_Internal_Species]

291. dTTP_Synth
   UTP for RNA Synth [dv_Internal_Species] + 0.01 dv_dTTP_Synth_dv_Internal_Species upper bound [fraction_reaction] + 2 NADPH [dv_Internal_Species] + 5 10 Methylen-Tetrahydrofolat [dv_Internal_Species] -> TTP for DNA Synth [dv_Internal_Species]

292. DNA_Synth
   0.01 dv_DNA_Synth_dv_Internal_Species upper bound [fraction_reaction] + 4.4129 Adenosintriphosphate [dv_Internal_Species] + 0.7968 ATP for DNA Synth [dv_Internal_Species] + 0.8194 GTP for DNA Synth [dv_Internal_Species] + 0.8194 CTP for DNA Synth [dv_Internal_Species] + 0.7968 TTP for DNA Synth [dv_Internal_Species] -> DNA [dv_Internal_Species]